A KEGG organism pathway
Organism: Rhodococcus sp. p52 (Prokaryotes > Bacteria > Actinomycetota > Rhodococcus)
The steps and any description are KEGG's general ones. This genome's genes are matched to them by orthology.
Only part of this genome's gene assignments is listed here.

## Reaction sequence 1
1. D-Fructose 6-phosphate => D-Glucosamine 6-phosphate. L-Glutamine + D-Fructose 6-phosphate <=> L-Glutamate + D-Glucosamine 6-phosphate (R00768, EC 2.6.1.16). Catalysed by glutamine---fructose-6-phosphate transaminase (isomerizing): IM25_00165.
2. D-Glucosamine 6-phosphate => alpha-D-Glucosamine 1-phosphate. alpha-D-Glucosamine 1-phosphate <=> D-Glucosamine 6-phosphate (R02060, EC 5.4.2.10). Catalysed by phosphoglucosamine mutase: IM25_00185.
3. alpha-D-Glucosamine 1-phosphate => N-Acetyl-alpha-D-glucosamine 1-phosphate. Acetyl-CoA + alpha-D-Glucosamine 1-phosphate <=> CoA + N-Acetyl-alpha-D-glucosamine 1-phosphate (R05332, EC 2.3.1.157). Catalysed by bifunctional UDP-N-acetylglucosamine pyrophosphorylase / glucosamine-1-phosphate N-acetyltransferase: IM25_11385.
4. N-Acetyl-alpha-D-glucosamine 1-phosphate => UDP-N-acetyl-alpha-D-glucosamine. UTP + N-Acetyl-alpha-D-glucosamine 1-phosphate <=> Diphosphate + UDP-N-acetyl-alpha-D-glucosamine (R00416, EC 2.7.7.23). Catalysed by bifunctional UDP-N-acetylglucosamine pyrophosphorylase / glucosamine-1-phosphate N-acetyltransferase: IM25_11385.
5. UDP-N-acetyl-alpha-D-glucosamine => UDP-N-acetyl-3-(1-carboxyvinyl)-D-glucosamine. Phosphoenolpyruvate + UDP-N-acetyl-alpha-D-glucosamine <=> UDP-N-acetyl-3-(1-carboxyvinyl)-D-glucosamine + Orthophosphate (R00660, EC 2.5.1.7). Catalysed by UDP-N-acetylglucosamine 1-carboxyvinyltransferase: IM25_13965.
6. UDP-N-acetyl-3-(1-carboxyvinyl)-D-glucosamine => UDP-N-acetylmuramate. UDP-N-acetylmuramate + NAD+ <=> UDP-N-acetyl-3-(1-carboxyvinyl)-D-glucosamine + NADH + H+ (R03191, EC 1.3.1.98). Catalysed by UDP-N-acetylmuramate dehydrogenase: IM25_01340. Alternatively: UDP-N-acetylmuramate + NADP+ <=> UDP-N-acetyl-3-(1-carboxyvinyl)-D-glucosamine + NADPH + H+ (R03192, EC 1.3.1.98). Catalysed by UDP-N-acetylmuramate dehydrogenase: IM25_01340.

## Reaction sequence 2
1. alpha-D-Glucose => alpha-D-Glucose 6-phosphate. ATP + alpha-D-Glucose <=> ADP + alpha-D-Glucose 6-phosphate (R01786, EC 2.7.1.2). Catalysed by glucokinase: IM25_03255, IM25_19910. Alternatively: Polyphosphate + alpha-D-Glucose <=> Polyphosphate + alpha-D-Glucose 6-phosphate (R02189, EC 2.7.1.63). Catalysed by polyphosphate glucokinase: IM25_15825.
2. alpha-D-Glucose 6-phosphate => D-Glucose 1-phosphate. D-Glucose 1-phosphate <=> alpha-D-Glucose 6-phosphate (R00959, EC 5.4.2.2). Catalysed by phosphoglucomutase: IM25_21245.
3. D-Glucose 1-phosphate => UDP-glucose. UTP + D-Glucose 1-phosphate <=> Diphosphate + UDP-glucose (R00289, EC 2.7.7.9). Catalysed by UTP--glucose-1-phosphate uridylyltransferase: IM25_02690, IM25_11105.

## Reaction sequence 3
1. D-Glucose 1-phosphate => dTDP-glucose. dTTP + D-Glucose 1-phosphate <=> Diphosphate + dTDP-glucose (R02328, EC 2.7.7.24). Catalysed by glucose-1-phosphate thymidylyltransferase: IM25_07510.
2. dTDP-glucose => dTDP-4-oxo-6-deoxy-D-glucose. dTDP-glucose <=> dTDP-4-oxo-6-deoxy-D-glucose + H2O (R06513, EC 4.2.1.46). Catalysed by dTDP-glucose 4,6-dehydratase: IM25_07515.
3. dTDP-4-oxo-6-deoxy-D-glucose <=> dTDP-4-dehydro-beta-L-rhamnose (R06514, EC 5.1.3.13). Catalysed by dTDP-4-dehydrorhamnose 3,5-epimerase: IM25_07505.
4. dTDP-4-dehydro-beta-L-rhamnose => dTDP-L-rhamnose. dTDP-L-rhamnose + NADP+ <=> dTDP-4-dehydro-beta-L-rhamnose + NADPH + H+ (R02777, EC 1.1.1.133). Catalysed by dTDP-4-dehydrorhamnose reductase: IM25_22000.

## Reaction sequence 4
1. D-Fructose 6-phosphate <=> D-Mannose 6-phosphate. D-Mannose 6-phosphate <=> D-Fructose 6-phosphate (R00772, EC 5.3.1.8). Catalysed by mannose-6-phosphate isomerase: IM25_21940.
2. D-Mannose 6-phosphate <=> D-Mannose 1-phosphate (R01818, EC 5.4.2.8). Catalysed by phosphomannomutase: IM25_21950, IM25_22265.
3. D-Mannose 1-phosphate => GDP-mannose. GTP + D-Mannose 1-phosphate <=> Diphosphate + GDP-mannose (R00885, EC 2.7.7.13). Catalysed by mannose-1-phosphate guanylyltransferase: IM25_21990.

## Reaction sequence 5
1. alpha-D-Galactose => alpha-D-Galactose 1-phosphate. ATP + alpha-D-Galactose <=> ADP + alpha-D-Galactose 1-phosphate (R01092, EC 2.7.1.6). Catalysed by galactokinase: IM25_02380.
2. alpha-D-Galactose 1-phosphate => UDP-alpha-D-galactose. UDP-glucose + alpha-D-Galactose 1-phosphate <=> D-Glucose 1-phosphate + UDP-alpha-D-galactose (R00955, EC 2.7.7.12). Catalysed by UDPglucose--hexose-1-phosphate uridylyltransferase: IM25_02385.

## Reaction sequence 6
1. UDP-glucose <=> UDP-alpha-D-galactose (R00291, EC 5.1.3.2). Catalysed by UDP-glucose 4-epimerase: IM25_01220, IM25_15750.
2. UDP-alpha-D-galactose <=> UDP-alpha-D-galactofuranose (R00505, EC 5.4.99.9). Catalysed by UDP-galactopyranose mutase: IM25_07355.

## Further reactions
* D-Glucose 1-phosphate => CDP-glucose. CTP + D-Glucose 1-phosphate <=> Diphosphate + CDP-glucose (R00956, EC 2.7.7.33). Catalysed by glucose-1-phosphate cytidylyltransferase: IM25_11435.
* D-Glucose 1-phosphate => ADP-glucose. ATP + D-Glucose 1-phosphate <=> Diphosphate + ADP-glucose (R00948, EC 2.7.7.27). Catalysed by glucose-1-phosphate adenylyltransferase: IM25_12340.
* alpha-D-Glucose 6-phosphate <=> D-Fructose 6-phosphate (R13199, EC 5.3.1.9). Catalysed by glucose-6-phosphate isomerase: IM25_03710, IM25_10915.
* UDP-L-arabinose <=> UDP-L-arabinofuranose (R09009, EC 5.4.99.9). Catalysed by UDP-galactopyranose mutase: IM25_07355.
* D-Fructose => D-Fructose 6-phosphate. ATP + D-Fructose <=> ADP + D-Fructose 6-phosphate (R00760, EC 2.7.1.4). Catalysed by fructokinase: IM25_11950.

The pathway described above: Biosynthesis of nucleotide sugars - Rhodococcus sp. p52
KEGG pathway rhq01250
Class: Pathway map

## Modules complete in this genome
* UDP-Glc biosynthesis, Glc => UDP-Glc (M00549)
* UDP-Gal biosynthesis, Gal => UDP-Gal (M00554)
* dTDP-L-Rha biosynthesis, Glc-1P => dTDP-L-Rha (M00793)
* UDP-GlcNAc biosynthesis, prokaryotes, Fru-6P => UDP-GlcNAc (M00909)
* UDP-MurNAc biosynthesis, Fru-6P => UDP-MurNAc (M00995)
* UDP-Galf biosynthesis, UDP-Glc => UDP-Galf (M01004)
* GDP-Man biosynthesis, Fru-6P => GDP-Man (M01000)
